MDA_MB_231_ATCC_Zielinski_2017_core (PhysiCelldFBA/dfba_sbml_models): Transport, Mitochondrial
Organism: Homo sapiens
27 reactions and 22 genes.
The model file names no subsystems; reactions are grouped by the subsystem or pathway that their identifiers have in BiGG, VMH, KEGG or MetaCyc, so a group may be only a fragment of its pathway.

1. 3-methyl-2-oxobutanoate mitochondrial transport via proton symport
   3-Methyl-2-oxobutanoate [cytosol] + H+ [cytosol] ⇌ 3-Methyl-2-oxobutanoate [mitochondrion] + H+ [mitochondrion]

2. 3-Methyl-2-oxopentanoate mitochondrial transport via proton symport
   (S)-3-Methyl-2-oxopentanoate [cytosol] + H+ [cytosol] ⇌ (S)-3-Methyl-2-oxopentanoate [mitochondrion] + H+ [mitochondrion]

3. 4-methyl-2-oxopentanoate mitochondrial transport  via proton symport
   4-Methyl-2-oxopentanoate [cytosol] + H+ [cytosol] ⇌ 4-Methyl-2-oxopentanoate [mitochondrion] + H+ [mitochondrion]

4. Acetoacetate mitochondrial transport via H+ symport
   Acetoacetate [cytosol] + H+ [cytosol] ⇌ Acetoacetate [mitochondrion] + H+ [mitochondrion]
   Genes: SLC16A1

5. O-acetylcarnintine transport into mitochondria via diffusion
   O-Acetylcarnitine [cytosol] → O-Acetylcarnitine [mitochondrion]
   Genes: SLC25A20

6. arginine mitochondrial transport via ornithine carrier
   L-Arginine [cytosol] + H+ [mitochondrion] ⇌ H+ [cytosol] + L-Arginine [mitochondrion]
   Genes: SLC25A2 or SLC25A15

7. L-asparagine transport, mitochondrial
   L-Asparagine [cytosol] ⇌ L-Asparagine [mitochondrion]

8. aspartate-glutamate mitochondrial shuttle
   L-Glutamate [cytosol] + H+ [cytosol] + L-Aspartate [mitochondrion] ⇌ L-Aspartate [cytosol] + L-Glutamate [mitochondrion] + H+ [mitochondrion]
   Genes: SLC25A12 or SLC25A13

9. L-glutamate reversible transport via proton symport, mitochondrial
   L-Glutamate [cytosol] + H+ [cytosol] ⇌ L-Glutamate [mitochondrion] + H+ [mitochondrion]
   Genes: SLC25A12 or SLC25A13 or SLC25A22 or SLC25A18

10. ADP/ATP transporter, mitochondrial, EC 2.7.4.6
   ADP [cytosol] + ATP [mitochondrion] ⇌ ATP [cytosol] + ADP [mitochondrion]
   Genes: SLC25A4 or SLC25A5 or SLC25A6

11. CO2 transport (diffusion), mitochondrial
   CO2 [cytosol] ⇌ CO2 [mitochondrion]

12. L-carnitine transport out of mitochondria via diffusion
   L-Carnitine [mitochondrion] ⇌ L-Carnitine [cytosol]
   Genes: SLC25A20

13. fumarate transport, mitochondrial
   Fumarate [cytosol] + Phosphate [mitochondrion] ⇌ Phosphate [cytosol] + Fumarate [mitochondrion]
   Genes: SLC25A10

14. L-glutamine transport via electroneutral transporter
   L-Glutamine [cytosol] ⇌ L-Glutamine [mitochondrion]

15. glycine passive transport to mitochondria
   Glycine [cytosol] ⇌ Glycine [mitochondrion]

16. H2O transport, mitochondrial
   H2O [cytosol] ⇌ H2O [mitochondrion]
   Genes: AQP8

17. Uncoupling protein
   H+ [cytosol] ⇌ H+ [mitochondrion]
   Genes: UCP3 or UCP1 or UCP2 or UCP3 or SLC25A27 or SLC25A14 or SLC25A14

18. Lysine mitochondrial transport via ornithine carrier
   L-Lysine [cytosol] + H+ [mitochondrion] ⇌ H+ [cytosol] + L-Lysine [mitochondrion]
   Genes: SLC25A2 or SLC25A15

19. O2 transport (diffusion)
   O2 [cytosol] ⇌ O2 [mitochondrion]

20. ornithine mitochondrial transport via proton antiport
   H+ [cytosol] + Ornithine [mitochondrion] ⇌ Ornithine [cytosol] + H+ [mitochondrion]
   Genes: SLC25A2 or SLC25A15

21. ornithine mitochondrial transport exchange with citruline
   L-Citrulline [cytosol] + H+ [cytosol] + Ornithine [mitochondrion] ⇌ Ornithine [cytosol] + L-Citrulline [mitochondrion] + H+ [mitochondrion]
   Genes: SLC25A15 or SLC25A2

22. phosphatidylethanolamine scramblase
   phosphatidylethanolamine (homo sapiens) [cytosol] ⇌ phosphatidylethanolamine (homo sapiens) [mitochondrion]

23. L-proline transport, mitochondrial
   L-Proline [cytosol] ⇌ L-Proline [mitochondrion]

24. phosphatidylserine flippase
   ATP [cytosol] + H2O [cytosol] + phosphatidylserine (homo sapiens) [cytosol] → ADP [cytosol] + H+ [cytosol] + Phosphate [cytosol] + phosphatidylserine (homo sapiens) [mitochondrion]
   Genes: ATP8A1 or ATP10A

25. pyruvate mitochondrial transport via proton symport
   H+ [cytosol] + Pyruvate [cytosol] ⇌ H+ [mitochondrion] + Pyruvate [mitochondrion]
   Genes: SLC16A1

26. alpha-ketoglutarate/malate transporter
   L-Malate [cytosol] + 2-Oxoglutarate [mitochondrion] ⇌ 2-Oxoglutarate [cytosol] + L-Malate [mitochondrion]
   Genes: SLC25A11

27. citrate transport, mitochondrial
   Citrate [cytosol] + L-Malate [mitochondrion] ⇌ L-Malate [cytosol] + Citrate [mitochondrion]
   Genes: SLC25A1